AA1 (Toepfer-Lab/C7-maize-syncom): Reactions with no subsystem
Organism: an organism or community that the file does not name
10 reactions and 8 genes.

1. Aryl alcohol dehydrogenase (AALDH)
   H+ + Nicotinamide adenine dinucleotide - reduced + Phenylacetaldehyde <=> Nicotinamide adenine dinucleotide + Phenylethyl alcohol  (cytosol)
   Genes: WP_079221163.1

2. Acyl-CoA dehydrogenase (decanoyl-CoA) (ACOAD4), EC 1.3.99.3
   Decanoyl-CoA (n-C10:0CoA) + Nicotinamide adenine dinucleotide => Trans-Dec-2-enoyl-CoA + H+ + Nicotinamide adenine dinucleotide - reduced  (cytosol)
   Genes: WP_079222834.1

3. Acyl-CoA dehydrogenase (dodecanoyl-CoA) (ACOAD5)
   Dodecanoyl-CoA (n-C12:0CoA) + Nicotinamide adenine dinucleotide => H+ + Nicotinamide adenine dinucleotide - reduced + Trans-Dodec-2-enoyl-CoA  (cytosol)
   Genes: WP_079222834.1

4. Catalase  periplasm (CATpp)
   2 Hydrogen peroxide => 2 H2O + O2  (periplasm)
   Genes: WP_079224940.1

5. 1 4 dihydroxy 2 naphthoate octaprenyltransferase (DHNAOT_1)
   1,4-Dihydroxy-2-naphthoate + Nicotinamide adenine dinucleotide + All-trans-Octaprenyl diphosphate => 2-Demethylmenaquinone 8 + CO2 + Nicotinamide adenine dinucleotide - reduced + Diphosphate  (cytosol)

6. Glutaredoxin reductase (GRXR), EC 1.8.4.2
   Glutaredoxin (oxidized) + 2 Reduced glutathione => Glutaredoxin (reduced) + Oxidized glutathione  (cytosol)
   Genes: WP_079221360.1 or WP_079225103.1

7. 2--hydroxyphenylacetate hydroxylase (HPHACA)
   2-Hydroxyphenylacetate + H+ + Nicotinamide adenine dinucleotide - reduced + O2 => H2O + Homogentisate + Nicotinamide adenine dinucleotide  (cytosol)

8. 2C-methyl-D-erythritol 2,4 cyclodiphosphate dehydratase (FRDX) (MECDPDH3_syn)
   2-C-methyl-D-erythritol 2,4-cyclodiphosphate + 2 Reduced ferredoxin + H+ => 2 Oxidized ferredoxin + 1-hydroxy-2-methyl-2-(E)-butenyl 4-diphosphate + H2O  (cytosol)
   Genes: WP_079221491.1

9. NADH peroxidase (NADHPO), EC 1.11.1.1
   Hydrogen peroxide + H+ + Nicotinamide adenine dinucleotide - reduced => 2 H2O + Nicotinamide adenine dinucleotide  (cytosol)
   Genes: WP_079220706.1 and WP_079220707.1

10. Biomass reaction (Growth)
   0.000223 10-Formyltetrahydrofolate [cytosol] + 0.513689 L-Alanine [cytosol] + 0.000223 S-Adenosyl-L-methionine [cytosol] + 0.295792 L-Arginine [cytosol] + 0.241055 L-Asparagine [cytosol] + 0.241055 L-Aspartate [cytosol] + 54.1248 ATP [cytosol] + 0.005205 Calcium [cytosol] + 0.005205 Chloride [cytosol] + 0.000576 Coenzyme A [cytosol] + 0.0001 Co2+ [cytosol] + 0.133508 CTP [cytosol] + 0.000709 Copper [cytosol] + 0.09158 L-Cysteine [cytosol] + 0.026166 DATP [cytosol] + 0.027017 DCTP [cytosol] + 0.027017 DGTP [cytosol] + 0.026166 DTTP [cytosol] + 0.000223 Flavin adenine dinucleotide oxidized [cytosol] + 0.006715 Fe2+ [cytosol] + 0.007808 Iron (Fe3+) [cytosol] + 0.26316 L-Glutamine [cytosol] + 0.26316 L-Glutamate [cytosol] + 0.612638 Glycine [cytosol] + 0.215096 GTP [cytosol] + 48.6015 H2O [cytosol] + 0.094738 L-Histidine [cytosol] + 0.290529 L-Isoleucine [cytosol] + 0.195193 Potassium [cytosol] + 0.019456 KDO(2)-lipid IV(A) [periplasm] + 0.450531 L-Leucine [cytosol] + 0.343161 L-Lysine [cytosol] + 0.153686 L-Methionine [cytosol] + 0.008675 Magnesium [cytosol] + 0.000223 5,10-Methylenetetrahydrofolate [cytosol] + 0.000691 Manganese [cytosol] + 0.013894 Two disacharide linked murein units, pentapeptide crosslinked tetrapeptide (A2pm->D-ala) (middle of chain) [periplasm] + 0.001831 Nicotinamide adenine dinucleotide [cytosol] + 0.000447 Nicotinamide adenine dinucleotide phosphate [cytosol] + 0.017868 Phosphatidylethanolamine (dihexadecanoyl, n-C16:0) [cytosol] + 0.045946 Phosphatidylethanolamine (dihexadecanoyl, n-C16:0) [periplasm] + 0.054154 Phosphatidylethanolamine (dihexadec-9enoyl, n-C16:1) [cytosol] + 0.02106 Phosphatidylethanolamine (dihexadec-9enoyl, n-C16:1) [periplasm] + 0.185265 L-Phenylalanine [cytosol] + 0.000223 Protoheme [cytosol] + 0.221055 L-Proline [cytosol] + 0.000223 Pyridoxal 5'-phosphate [cytosol] + 0.000223 Riboflavin [cytosol] + 0.215792 L-Serine [cytosol] + 0.004338 Sulfate [cytosol] + 0.000223 5,6,7,8-Tetrahydrofolate [cytosol] + 0.000223 Thiamine diphosphate [cytosol] + 0.253687 L-Threonine [cytosol] + 0.056843 L-Tryptophan [cytosol] + 0.137896 L-Tyrosine [cytosol] + 0.144104 UTP [cytosol] + 0.423162 L-Valine [cytosol] + 0.000341 Zinc [cytosol] + 0.0001 Ubiquinol-8 [cytosol] => 53.95 ADP [cytosol] + 53.95 H+ [cytosol] + 53.9457 Phosphate [cytosol] + 0.773903 Diphosphate [cytosol]